# Cardiolipin Biosynthesis CL(18:2(9Z,12Z)/18:1(8Z)/18:2(9Z,12Z)/18:1(8Z)) (SMP0657278)

Organism: Rattus norvegicus
Category: Metabolite Pathway / Metabolic
Propagated by homology from SMP0217377

## Summary
Cardiolipin (CL) is an important component of the inner mitochondrial membrane where it constitutes about 20% of the total lipid composition. It is essential for the optimal function of numerous enzymes that are involved in mitochondrial energy metabolism (Wikipedia). Cardiolipin biosynthesis occurs mainly in the mitochondria, but there also exists an alternative synthesis route for CDP-diacylglycerol that takes place in the endoplasmic reticulum. This second route may supplement this pathway. All membrane-localized enzymes are coloured dark green in the image. First, dihydroxyacetone phosphate (or glycerone phosphate) from glycolysis is used by the cytosolic enzyme glycerol-3-phosphate dehydrogenase [NAD(+)] to synthesize sn-glycerol 3-phosphate. Second, the mitochondrial outer membrane enzyme glycerol-3-phosphate acyltransferase esterifies an acyl-group to the sn-1 position of sn-glycerol 3-phosphate to form 1-acyl-sn-glycerol 3-phosphate (lysophosphatidic acid or LPA). Third, the enzyme 1-acyl-sn-glycerol-3-phosphate acyltransferase converts LPA into phosphatidic acid (PA or 1,2-diacyl-sn-glycerol 3-phosphate) by esterifying an acyl-group to the sn-2 position of the glycerol backbone. PA is then transferred to the inner mitochondrial membrane to continue cardiolipin synthesis. Fourth, magnesium-dependent phosphatidate cytidylyltransferase catalyzes the conversion of PA into CDP-diacylglycerol. Fifth, CDP-diacylglycerol--glycerol-3-phosphate 3-phosphatidyltransferase synthesizes phosphatidylglycerophosphate (PGP). Sixth, phosphatidylglycerophosphatase and protein-tyrosine phosphatase dephosphorylates PGP to form phosphatidylglycerol (PG). Last, cardiolipin synthase catalyzes the synthesis of cardiolipin by transferring a phosphatidyl group from a second CDP-diacylglycerol to PG. It requires a divalent metal cation cofactor.

## References
PMID 15057822, PMID 22673903, PMID 15489334, PMID 15632090